# Terpenoid backbone biosynthesis - Psychrobacter sp. PRwf-1
KEGG pathway prw00900
Organism: Psychrobacter sp. PRwf-1 (Prokaryotes > Bacteria > other Gammaproteobacteria > Psychrobacter)
Derived from the reference map by orthology, which does not show that the pathway is active here.
Class: Metabolism > Metabolism of terpenoids and polyketides

Terpenoids, also known as isoprenoids, are a large class of natural products consisting of isoprene (C5) units. There are two biosynthetic pathways, the mevalonate pathway and the non-mevalonate pathway or the MEP/DOXP pathway, for the terpenoid building blocks: isopentenyl diphosphate (IPP) and dimethylallyl diphosphate (DMAPP). The action of prenyltransferases then generates higher-order building blocks: geranyl diphosphate (GPP), farsenyl diphosphate (FPP), and geranylgeranyl diphosphate (GGPP), which are the precursors of monoterpenoids (C10), sesquiterpenoids (C15), and diterpenoids (C20), respectively. Condensation of these building blocks gives rise to the precursors of sterols (C30) and carotenoids (C40). The MEP/DOXP pathway is absent in higher animals and fungi, but in green plants the MEP/DOXP and mevalonate pathways co-exist in separate cellular compartments. The MEP/DOXP pathway, operating in the plastids, is responsible for the formation of essential oil monoterpenes and linalyl acetate, some sesquiterpenes, diterpenes, and carotenoids and phytol. The mevalonate pathway, operating in the cytosol, gives rise to triterpenes, sterols, and most sesquiterpenes.

C5 isoprenoid biosynthesis, non-mevalonate pathway (module M00096, partly present)
1) D-Glyceraldehyde 3-phosphate + Pyruvate <=> 1-Deoxy-D-xylulose 5-phosphate. Pyruvate + D-Glyceraldehyde 3-phosphate <=> 1-Deoxy-D-xylulose 5-phosphate + CO2 (R05636, EC 2.2.1.7). Catalysed by 1-deoxy-D-xylulose-5-phosphate synthase: PsycPRwf_0411.
2) 1-Deoxy-D-xylulose 5-phosphate => 2-C-Methyl-D-erythritol 4-phosphate. 2-C-Methyl-D-erythritol 4-phosphate + NADP+ <=> 1-Deoxy-D-xylulose 5-phosphate + NADPH + H+ (R05688, EC 1.1.1.267). Catalysed by 1-deoxy-D-xylulose-5-phosphate reductoisomerase: PsycPRwf_1798.
3) 2-C-Methyl-D-erythritol 4-phosphate => 4-(Cytidine 5'-diphospho)-2-C-methyl-D-erythritol. 2-C-Methyl-D-erythritol 4-phosphate + CTP <=> 4-(Cytidine 5'-diphospho)-2-C-methyl-D-erythritol + Diphosphate (R05633, EC 2.7.7.60). Catalysed by 2-C-methyl-D-erythritol 4-phosphate cytidylyltransferase: PsycPRwf_1662.
4) 4-(Cytidine 5'-diphospho)-2-C-methyl-D-erythritol => 2-Phospho-4-(cytidine 5'-diphospho)-2-C-methyl-D-erythritol. 4-(Cytidine 5'-diphospho)-2-C-methyl-D-erythritol + ATP <=> 2-Phospho-4-(cytidine 5'-diphospho)-2-C-methyl-D-erythritol + ADP (R05634, EC 2.7.1.148). Catalysed by 4-diphosphocytidyl-2-C-methyl-D-erythritol kinase: PsycPRwf_2104.
5) 2-Phospho-4-(cytidine 5'-diphospho)-2-C-methyl-D-erythritol => 2-C-Methyl-D-erythritol 2,4-cyclodiphosphate. 2-Phospho-4-(cytidine 5'-diphospho)-2-C-methyl-D-erythritol <=> 2-C-Methyl-D-erythritol 2,4-cyclodiphosphate + CMP (R05637, EC 4.6.1.12). Catalysed by 2-C-methyl-D-erythritol 2,4-cyclodiphosphate synthase: PsycPRwf_0962.
6) 2-C-Methyl-D-erythritol 2,4-cyclodiphosphate => 1-Hydroxy-2-methyl-2-butenyl 4-diphosphate. 2-C-Methyl-D-erythritol 2,4-cyclodiphosphate + 2 Reduced ferredoxin <=> 1-Hydroxy-2-methyl-2-butenyl 4-diphosphate + H2O + 2 Oxidized ferredoxin (R08689, EC 1.17.7.1). Catalysed by (E)-4-hydroxy-3-methylbut-2-enyl-diphosphate synthase: PsycPRwf_1902. Alternatively: 1-Hydroxy-2-methyl-2-butenyl 4-diphosphate + H2O + Oxidized flavodoxin <=> 2-C-Methyl-D-erythritol 2,4-cyclodiphosphate + Reduced flavodoxin (R10859, EC 1.17.7.3). Catalysed by (E)-4-hydroxy-3-methylbut-2-enyl-diphosphate synthase: PsycPRwf_1902.
7) 1-Hydroxy-2-methyl-2-butenyl 4-diphosphate => Isopentenyl diphosphate. 1-Hydroxy-2-methyl-2-butenyl 4-diphosphate + 2 Reduced ferredoxin + 2 H+ <=> Isopentenyl diphosphate + 2 Oxidized ferredoxin + H2O (R05884, EC 1.17.7.4). Catalysed by 4-hydroxy-3-methylbut-2-en-1-yl diphosphate reductase: PsycPRwf_0578.
8) Isopentenyl diphosphate <=> Dimethylallyl diphosphate. Reaction R01123. No gene is listed for this step.

C10-C20 isoprenoid biosynthesis, bacteria (module M00364, partly present)
1) Dimethylallyl diphosphate + Isopentenyl diphosphate => Geranyl diphosphate. Dimethylallyl diphosphate + Isopentenyl diphosphate <=> Diphosphate + Geranyl diphosphate (R01658, EC 2.5.1.1). Catalysed by farnesyl diphosphate synthase: PsycPRwf_2101.
2) Geranyl diphosphate + Isopentenyl diphosphate => trans,trans-Farnesyl diphosphate. Geranyl diphosphate + Isopentenyl diphosphate <=> Diphosphate + trans,trans-Farnesyl diphosphate (R02003, EC 2.5.1.10). Catalysed by farnesyl diphosphate synthase: PsycPRwf_2101.
3) trans,trans-Farnesyl diphosphate + Isopentenyl diphosphate => Geranylgeranyl diphosphate. Reaction R02061. No gene is listed for this step.

Further reactions
Acetyl-CoA <=> Acetoacetyl-CoA. 2 Acetyl-CoA <=> CoA + Acetoacetyl-CoA (R00238, EC 2.3.1.9). Catalysed by acetyl-CoA C-acetyltransferase: PsycPRwf_1186, PsycPRwf_1390, PsycPRwf_2011.
1-Hydroxy-2-methyl-2-butenyl 4-diphosphate => Dimethylallyl diphosphate. Dimethylallyl diphosphate + 2 Oxidized ferredoxin + H2O <=> 1-Hydroxy-2-methyl-2-butenyl 4-diphosphate + 2 Reduced ferredoxin + 2 H+ (R08210, EC 1.17.7.4). Catalysed by 4-hydroxy-3-methylbut-2-en-1-yl diphosphate reductase: PsycPRwf_0578.
trans,trans-Farnesyl diphosphate => di-trans,poly-cis-Undecaprenyl diphosphate. trans,trans-Farnesyl diphosphate + 8 Isopentenyl diphosphate <=> di-trans,poly-cis-Undecaprenyl diphosphate + 8 Diphosphate (R06447, EC 2.5.1.31). Catalysed by undecaprenyl diphosphate synthase: PsycPRwf_1800.
trans,trans-Farnesyl diphosphate => all-trans-Octaprenyl diphosphate. trans,trans-Farnesyl diphosphate + 5 Isopentenyl diphosphate <=> all-trans-Octaprenyl diphosphate + 5 Diphosphate (R09248, EC 2.5.1.90). Catalysed by octaprenyl-diphosphate synthase: PsycPRwf_0890.

Compounds on the reference map, across all species
Pyruvate; Acetyl-CoA; D-Glyceraldehyde 3-phosphate; Isopentenyl diphosphate; Dimethylallyl diphosphate; Acetoacetyl-CoA; Geranyl diphosphate; Geranylgeranyl diphosphate; (S)-3-Hydroxy-3-methylglutaryl-CoA; (R)-Mevalonate; trans,trans-Farnesyl diphosphate; (R)-5-Phosphomevalonate; (2E,6E)-Farnesol; (R)-5-Diphosphomevalonate; all-trans-Hexaprenyl diphosphate; cis-1,4-Polyisoprene; 2-trans,6-trans-Farnesal; all-trans-Nonaprenyl diphosphate; all-trans-Octaprenyl diphosphate; all-trans-Heptaprenyl diphosphate; Protein C-terminal S-farnesyl-L-cysteine; di-trans,poly-cis-Undecaprenyl diphosphate; Protein C-terminal S-farnesyl-L-cysteine methyl ester; Phytyl diphosphate; ditrans,polycis-Polyprenyl diphosphate; Polyprenol; 2-C-Methyl-D-erythritol 4-phosphate; 4-(Cytidine 5'-diphospho)-2-C-methyl-D-erythritol; 2-Phospho-4-(cytidine 5'-diphospho)-2-C-methyl-D-erythritol; 1-Deoxy-D-xylulose 5-phosphate; 2-C-Methyl-D-erythritol 2,4-cyclodiphosphate; 1-Hydroxy-2-methyl-2-butenyl 4-diphosphate; Isoprene; 2-cis,6-trans-Farnesyl diphosphate; all-trans-Decaprenyl diphosphate; trans,octacis-Decaprenyl diphosphate; Farnesylcysteine; 2-cis,6-cis-Farnesyl diphosphate; tritrans,heptacis-Undecaprenyl diphosphate; trans,polycis-Polyprenyl diphosphate; S-Farnesyl protein; trans,trans-Farnesyl phosphate; Isopentenyl phosphate; (R)-Mevalonate 3-phosphate; (R)-Mevalonate 3,5-bisphosphate; trans-Anhydromevalonate 5-phosphate

Related pathways
Glycolysis / Gluconeogenesis; Ubiquinone and other terpenoid-quinone biosynthesis; Cysteine and methionine metabolism
